KBase model GCF_000215975.1: Pantothenate and CoA biosynthesis
Organism: Thermodesulfobacterium geofontis OPF15
11 reactions and 8 genes.
The model file names no subsystems; reactions are grouped by the subsystem or pathway that their identifiers have in BiGG, VMH, KEGG or MetaCyc, so a group may be only a fragment of its pathway.

1. ATP:pantothenate 4'-phosphotransferase (rxn12510_c0), EC 2.7.1.33
   ATP + PAN ⇌ ADP + H+ + 4-phosphopantothenate  (cytosol)
   Genes: TOPB45_RS07580
   KEGG R03018

2. (R)-4'-Phosphopantothenate:L-cysteine ligase (rxn09177_c0), EC 6.3.2.5
   CTP + L-Cysteine + 4-phosphopantothenate → PPi + CMP + 2 H+ + (R)-4'-Phosphopantothenoyl-L-cysteine  (cytosol)
   Genes: TOPB45_RS02200
   KEGG R04231

3. N-[(R)-4'-Phosphopantothenoyl]-L-cysteine carboxy-lyase (rxn02341_c0), EC 4.1.1.36
   H+ + (R)-4'-Phosphopantothenoyl-L-cysteine → CO2 + Phosphopantetheine  (cytosol)
   Genes: TOPB45_RS02200
   KEGG R03269

4. ATP:pantetheine-4'-phosphate adenylyltransferase (rxn02175_c0), EC 2.7.7.3
   ATP + Phosphopantetheine ⇌ PPi + Dephospho-CoA  (cytosol)
   Genes: TOPB45_RS06240
   KEGG R03035

5. ATP:dephospho-CoA 3'-phosphotransferase (rxn00100_c0), EC 2.7.1.24
   ATP + Dephospho-CoA → ADP + CoA + H+  (cytosol)
   Genes: TOPB45_RS00795
   KEGG R00130

6. [Acyl-carrier-protein] 4'-pantetheine-phosphohydrolase (rxn06022_c0), EC 3.1.4.14
   2 H+ + Phosphopantetheine + apo-ACP → H2O + ACP  (cytosol)
   KEGG R01623

7. (R)-4'-Phosphopantothenate:L-cysteine ligase (rxn12512_c0), EC 6.3.2.5, 6.3.2.51
   ATP + L-Cysteine + 4-phosphopantothenate → PPi + AMP + 2 H+ + (R)-4'-Phosphopantothenoyl-L-cysteine  (cytosol)
   Genes: TOPB45_RS02200
   KEGG R04230

8. (R)-Pantoate:NADP+ 2-oxidoreductase (rxn01790_c0), EC 1.1.1.169
   NADP + Pantoate ⇌ NADPH + H+ + 2-Dehydropantoate  (cytosol)
   Genes: TOPB45_RS03460 or TOPB45_RS06480
   KEGG R02472

9. 5,10-Methylenetetrahydrofolate:3-methyl-2-oxobutanoate hydroxymethyltransferase (rxn00912_c0), EC 2.1.2.11
   H2O + 3-Methyl-2-oxobutanoate + 5-10-Methylenetetrahydrofolate ⇌ Tetrahydrofolate + 2-Dehydropantoate  (cytosol)
   Genes: TOPB45_RS02860
   KEGG R01226

10. 2,3-Dihydroxy-3-methylbutanoate:NADP+ oxidoreductase (isomerizing) (rxn02186_c0), EC 1.1.1.86
   NADPH + H+ + ALCTT ⇌ NADP + 2,3-Dihydroxy-isovalerate  (cytosol)
   Genes: TOPB45_RS03460
   KEGG R03051

11. 2,3-Dihydroxy-3-methylbutanoate hydro-lyase (rxn00898_c0), EC 4.2.1.9
   2,3-Dihydroxy-isovalerate → H2O + 3-Methyl-2-oxobutanoate  (cytosol)
   Genes: TOPB45_RS00185
   KEGG R01209